One subsystem of akk_GCF_018847155.1 (Zhangjyfree/fast-mic-manuscript), a genome-scale metabolic model of an organism or community that the file does not name: 12 reactions and 3 genes.

1. methionine aminotransferase, EC 2.6.1.1, 2.6.1.57, 2.6.1.5, 2.6.1.27
   L-Tyrosine + 4-methylthio 2-oxobutyrate ⇌ L-Methionine + p-hydroxyphenylpyruvate  (cytosol)
   Genes: NZ_CP072024_1_1769 or NZ_CP072024_1_1950 or NZ_CP072024_1_2326

2. 2-keto-4-methylthiobutyrate transamination, EC 2.6.1.1, 2.6.1.57, 2.6.1.27
   L-Glutamate + 4-methylthio 2-oxobutyrate ⇌ L-Methionine + 2-Oxoglutarate  (cytosol)
   Genes: NZ_CP072024_1_1769 or NZ_CP072024_1_1950 or NZ_CP072024_1_2326
   KEGG R07396; MetaNetX MNXR95923

3. L-Aspartate:2-oxoglutarate aminotransferase, EC 2.6.1.1, 2.6.1.57, 2.6.1.27
   2-Oxoglutarate + L-Aspartate ⇌ Oxaloacetate + L-Glutamate  (cytosol)
   Genes: NZ_CP072024_1_1769 or NZ_CP072024_1_1950 or NZ_CP072024_1_2326
   KEGG R00355; MetaNetX MNXR96079

4. L-Tryptophan:2-oxoglutarate aminotransferase, EC 2.6.1.1, 2.6.1.57, 2.6.1.27
   2-Oxoglutarate + L-Tryptophan ⇌ L-Glutamate + Indolepyruvate  (cytosol)
   Genes: NZ_CP072024_1_1769 or NZ_CP072024_1_1950 or NZ_CP072024_1_2326
   KEGG R00684; MetaNetX MNXR104947

5. L-Phenylalanine:2-oxoglutarate aminotransferase, EC 2.6.1.1, 2.6.1.57, 2.6.1.27
   2-Oxoglutarate + L-Phenylalanine ⇌ L-Glutamate + Phenylpyruvate  (cytosol)
   Genes: NZ_CP072024_1_1769 or NZ_CP072024_1_1950 or NZ_CP072024_1_2326
   MetaNetX MNXR102631

6. L-Tyrosine:2-oxoglutarate aminotransferase, EC 2.6.1.1, 2.6.1.57, 2.6.1.27
   2-Oxoglutarate + L-Tyrosine ⇌ L-Glutamate + p-hydroxyphenylpyruvate  (cytosol)
   Genes: NZ_CP072024_1_1769 or NZ_CP072024_1_1950 or NZ_CP072024_1_2326
   KEGG R00734; MetaNetX MNXR105000

7. L-Cysteine:2-oxoglutarate aminotransferase, EC 2.6.1.1, 2.6.1.57, 2.6.1.27
   2-Oxoglutarate + L-Cysteine ⇌ L-Glutamate + Mercaptopyruvate  (cytosol)
   Genes: NZ_CP072024_1_1769 or NZ_CP072024_1_1950 or NZ_CP072024_1_2326
   KEGG R00895, R00896; MetaNetX MNXR96990

8. L-Cysteate:2-oxoglutarate aminotransferase, EC 2.6.1.1, 2.6.1.57, 2.6.1.27
   2-Oxoglutarate + L-Cysteate ⇌ L-Glutamate + 3-Sulfopyruvate  (cytosol)
   Genes: NZ_CP072024_1_1769 or NZ_CP072024_1_1950 or NZ_CP072024_1_2326
   KEGG R02433; MetaNetX MNXR95161

9. 3-Sulfino-L-alanine:2-oxoglutarate aminotransferase, EC 2.6.1.1, 2.6.1.57, 2.6.1.27
   2-Oxoglutarate + 3-Sulfinoalanine ⇌ L-Glutamate + 3-Sulfinopyruvate  (cytosol)
   Genes: NZ_CP072024_1_1769 or NZ_CP072024_1_1950 or NZ_CP072024_1_2326
   KEGG R02619; MetaNetX MNXR107620

10. 5-Hydroxy-L-tryptophan:2-oxoglutarate aminotransferase, EC 2.6.1.1, 2.6.1.57, 2.6.1.27
   2-Oxoglutarate + 5-Hydroxy-L-tryptophan ⇌ L-Glutamate + 5-Hydroxyindolepyruvate  (cytosol)
   Genes: NZ_CP072024_1_1769 or NZ_CP072024_1_1950 or NZ_CP072024_1_2326
   MetaNetX MNXR107675

11. L-erythro-4-Hydroxyglutamate:2-oxoglutarate aminotransferase, EC 2.6.1.1, 2.6.1.57, 2.6.1.27
   2-Oxoglutarate + (2S,4R)-2-amino-4-hydroxypentanedioate ⇌ L-Glutamate + (2R)-2-hydroxy-4-oxopentanedioate  (cytosol)
   Genes: NZ_CP072024_1_1769 or NZ_CP072024_1_1950 or NZ_CP072024_1_2326

12. L-arogenate:2-oxoglutarate aminotransferase, EC 2.6.1.1, 2.6.1.57, 2.6.1.27
   Oxaloacetate + Pretyrosine ⇌ L-Aspartate + Prephenate  (cytosol)
   Genes: NZ_CP072024_1_1769 or NZ_CP072024_1_1950 or NZ_CP072024_1_2326
   KEGG R01731; MetaNetX MNXR107146

Subsystem: L-tyrosine degradation II